# Cyanoamino acid metabolism - Neisseria meningitidis alpha14 (cnl strain)
KEGG pathway nmi00460
Organism: Neisseria meningitidis alpha14 (cnl strain) (Prokaryotes > Bacteria > Betaproteobacteria > Neisseria)
Derived from the reference map by orthology, which does not show that the pathway is active here.
Class: Metabolism > Metabolism of other amino acids

Reactions:
- L-Asparagine => L-Aspartate. L-Asparagine + H2O <=> L-Aspartate + Ammonia (R00485, EC 3.5.1.1). Catalysed by L-asparaginase: ansA (NMO_1507).
- 3-Cyano-L-alanine => gamma-Glutamyl-beta-cyanoalanine. 3-Cyano-L-alanine + L-Glutamate <=> gamma-Glutamyl-beta-cyanoalanine + H2O (R03970, EC 2.3.2.2). Catalysed by gamma-glutamyltranspeptidase / glutathione hydrolase: ggt (NMO_0957).
- 3-Aminopropiononitrile => gamma-Glutamyl-beta-aminopropiononitrile. 3-Aminopropiononitrile + L-Glutamate <=> gamma-Glutamyl-beta-aminopropiononitrile + H2O (R03971, EC 2.3.2.2). Catalysed by gamma-glutamyltranspeptidase / glutathione hydrolase: ggt.
- Glycine <=> L-Serine. 5,10-Methylenetetrahydrofolate + Glycine + H2O <=> Tetrahydrofolate + L-Serine (R00945, EC 2.1.2.1). Catalysed by glycine hydroxymethyltransferase: glyA (NMO_0956).
